One subsystem of SRR9206027.asm1 (Gibbons-Lab/2021_microbiome_course_data), a genome-scale metabolic model of an organism or community that the file does not name: 4 reactions and 2 genes.
The model file names no subsystems; reactions are grouped by the subsystem or pathway that their identifiers have in BiGG, VMH, KEGG or MetaCyc, so a group may be only a fragment of its pathway.

1. Hydroxymethylpyrimidine kinase (CTP)
   4-Amino-5-hydroxymethyl-2-methylpyrimidine + CTP => 4-Amino-2-methyl-5-phosphomethylpyrimidine + CDP + H+  (cytosol)
   Genes: k141_46_120

2. Hydroxymethylpyrimidine kinase (UTP)
   4-Amino-5-hydroxymethyl-2-methylpyrimidine + UTP => 4-Amino-2-methyl-5-phosphomethylpyrimidine + H+ + UDP  (cytosol)
   Genes: k141_46_120

3. Hydroxymethylpyrimidine kinase (GTP)
   4-Amino-5-hydroxymethyl-2-methylpyrimidine + GTP => 4-Amino-2-methyl-5-phosphomethylpyrimidine + GDP + H+  (cytosol)
   Genes: k141_46_120

4. Phosphopantothenate-cysteine ligase, EC 6.3.2.5
   D-4'-Phosphopantothenate + CTP + L-Cysteine => N-((R)-4-Phosphopantothenoyl)-L-cysteine + CDP + H+ + Phosphate  (cytosol)
   Genes: k141_101_70

Genes: k141_46_120, k141_101_70

Subsystem: Vitamins and Cofactor Biosynthesis